Organism: Bos taurus
Category: Metabolic
Propagated by homology from PW038563

Summary:
A triglyceride (TG, triacylglycerol, TAG, or triacylglyceride) is an ester derived from glycerol and three fatty acids. Triglycerides are the main constituents of body fat in humans and other animals, as well as vegetable fat. They are also present in the blood to enable the bidirectional transference of adipose fat and blood glucose from the liver, and are a major component of human skin oils (Wikipedia). De novo biosynthesis of triglycerides is also known as the phosphatidic acid pathway, and it is mainly associated with the liver and adipose tissue. All membrane-localized enzymes are coloured dark green in the image. First, dihydroxyacetone phosphate (or glycerone phosphate) from glycolysis is used by the cytosolic enzyme glycerol-3-phosphate dehydrogenase [NAD(+)] to synthesize sn-glycerol 3-phosphate. Second, the mitochondrial outer membrane enzyme glycerol-3-phosphate acyltransferase esterifies an acyl-group to the sn-1 position of sn-glycerol 3-phosphate to form 1-acyl-sn-glycerol 3-phosphate (lysophosphatidic acid or LPA). The next three steps are localized to the endoplasmic reticulum membrane. The enzyme 1-acyl-sn-glycerol-3-phosphate acyltransferase converts LPA into phosphatidic acid (1,2-diacyl-sn-glycerol 3-phosphate) by esterifying an acyl-group to the sn-2 position of the glycerol backbone. Next, magnesium-dependent phosphatidate phosphatase catalyzes the conversion of phosphatidic acid into diacylglycerol. Last, the enzyme diacylglycerol O-acyltransferase synthesizes triacylglycerol from diacylglycerol and a fatty acyl-CoA.

Proteins:
Glycerol-3-phosphate dehydrogenase [NAD(+)], cytoplasmic (GPD1, Q5EA88); Dihydroxyacetone phosphate acyltransferase (GNPAT, A4IF87); Lipin 1 (LPIN1, E1BPE8); Diacylglycerol O-acyltransferase 1 (DGAT1, Q8MK44); 1-acyl-sn-glycerol-3-phosphate acyltransferase alpha (AGPAT1, Q95JH2)

Metabolites:
Coenzyme A; DG(8:0/i-16:0/0:0); Dihydroxyacetone phosphate; Glycerol 3-phosphate; Hydrogen Ion; Isodocosanoyl-CoA; Isohexadecanoyl-CoA; LPA(8:0/0:0); NAD; NADH; Octanoyl-CoA; PA(8:0/i-16:0); Phosphate; TG(8:0/i-16:0/i-22:0); Water

Reactions:
1. NADH + Dihydroxyacetone phosphate + Hydrogen Ion => NAD + Glycerol 3-phosphate; catalyst: Glycerol-3-phosphate dehydrogenase [NAD(+)], cytoplasmic (GPD1)
2. Octanoyl-CoA + Glycerol 3-phosphate => Coenzyme A + LPA(8:0/0:0); catalyst: Dihydroxyacetone phosphate acyltransferase (GNPAT)
3. Transport: LPA(8:0/0:0) [Mitochondrial Outer Membrane] => LPA(8:0/0:0) [Endoplasmic Reticulum Membrane]
4. LPA(8:0/0:0) + Isohexadecanoyl-CoA => Coenzyme A + PA(8:0/i-16:0); catalyst: 1-acyl-sn-glycerol-3-phosphate acyltransferase alpha (AGPAT1)
5. Water + PA(8:0/i-16:0) => DG(8:0/i-16:0/0:0) + Phosphate; catalyst: Lipin 1 (LPIN1)
6. DG(8:0/i-16:0/0:0) + Isodocosanoyl-CoA => Coenzyme A + TG(8:0/i-16:0/i-22:0); catalyst: Diacylglycerol O-acyltransferase 1 (DGAT1)

Linked pathways:
Glycolysis via Dihydroxyacetone phosphate

References:
PMID 8944226

Pathway: De Novo Triacylglycerol Biosynthesis TG(8:0/i-16:0/i-22:0) (SMP0110337, PW111380)